Vitamin B6 metabolism in Komagataeibacter medellinensis NBRC 3288
Subsystem of KBase model GCF_000182745.2, a genome-scale metabolic model of Komagataeibacter medellinensis NBRC 3288. It holds 8 reactions and 6 genes.
The model file names no subsystems; reactions are grouped by the subsystem or pathway that their identifiers have in BiGG, VMH, KEGG or MetaCyc, so a group may be only a fragment of its pathway.

1. pyridoxine 5'-phosphate synthase, EC 2.6.99.2
   1-deoxy-D-xylulose5-phosphate + 3-Amino-2-oxopropyl phosphate → 2 H2O + Phosphate + H+ + Pyridoxine phosphate  (cytosol)
   Genes: GLX_RS09975

2. Pyridoxine 5-phosphate:oxygen oxidoreductase (deaminating), EC 1.4.3.5
   O2 + Pyridoxine phosphate → Pyridoxal phosphate + H2O2  (cytosol)
   Genes: GLX_RS03240

3. D-erythrose 4-phosphate:NAD+ oxidoreductase, EC 1.2.1.72
   H2O + NAD + D-Erythrose4-phosphate → NADH + 2 H+ + 4-Phosphoerythronate  (cytosol)
   Genes: GLX_RS12750

4. Pyridoxamine-5'-phosphate:oxygen oxidoreductase (deaminating), EC 1.4.3.5
   H2O + O2 + Pyridoxamine phosphate → NH3 + Pyridoxal phosphate + H2O2  (cytosol)
   Genes: GLX_RS03240

5. NAD-dependent threonine 4-phosphate dehydrogenase, EC 1.1.1.262
   NAD + 4-(Phosphonooxy)-threonine ⇌ NADH + H+ + 2-Amino-3-oxo-4-phosphonooxybutyrate  (cytosol)
   Genes: GLX_RS09980

6. O-Phospho-4-hydroxy-L-threonine phospho-lyase (adding water), EC 4.2.3.1
   H2O + 4-(Phosphonooxy)-threonine → Phosphate + 4-Hydroxy-L-threonine  (cytosol)
   Genes: GLX_RS13565

7. O-Phospho-4-hydroxy-L-threonine:2-oxoglutarate aminotransferase, EC 2.6.1.52
   2-Oxoglutarate + 4-(Phosphonooxy)-threonine ⇌ L-Glutamate + 2-Oxo-3-hydroxy-4-phosphobutanoate  (cytosol)
   Genes: GLX_RS12925

8. Pyridoxal 5-phosphate synthase
   L-Glutamine + Glyceraldehyde3-phosphate + D-Ribulose5-phosphate → 3 H2O + Phosphate + Pyridoxal phosphate + L-Glutamate + H+  (cytosol)